SRR9274813.asm1 (Gibbons-Lab/2021_microbiome_course_data): Fatty acid activation
Organism: an organism or community that the file does not name
7 reactions and 5 genes.
The model file names no subsystems; reactions are grouped by the subsystem or pathway that their identifiers have in BiGG, VMH, KEGG or MetaCyc, so a group may be only a fragment of its pathway.

reaction | equation | compartment | EC | gene rule | PMID
FACOAL160: Fatty acid  CoA ligase  hexadecanoate | ATP + CoA + Hexadecanoate (n-C16:0) -> AMP + Palmitoyl-CoA (n-C16:0CoA) + Diphosphate | cytosol | 6.2.1.3 | k141_21_33 or k141_21_38 or k141_21_90 or k141_38_7 | -
FACOAL161: Fatty acid  CoA ligase  hexadecenoate | ATP + CoA + Hexadecenoate (n-C16:1) -> AMP + Hexadecenoyl-CoA (n-C16:1CoA) + Diphosphate | cytosol | - | k141_21_33 or k141_21_38 or k141_21_90 or k141_38_7 | -
FACOAL180: Fatty acid  CoA ligase  octadecanoate | ATP + CoA + Octadecanoate (n-C18:0) -> AMP + Diphosphate + Stearoyl-CoA (n-C18:0CoA) | cytosol | 6.2.1.3 | k141_21_33 or k141_21_38 or k141_21_90 or k141_38_7 | -
FACOAL181: Fatty acid  CoA ligase  octadecenoate | ATP + CoA + Octadecenoate (n-C18:1) -> AMP + Octadecenoyl-CoA (n-C18:1CoA) + Diphosphate | cytosol | - | k141_21_33 or k141_21_38 or k141_21_90 or k141_38_7 or k141_49_218 | -
FACOAL1812: Fatty-acid--CoA ligase | ATP + CoA + Vaccenic acid -> AMP + Diphosphate + Vaccenyl coenzyme A | cytosol | - | k141_21_38 or k141_38_7 | -
FACOAL1821: Linoleic acid:CoA ligase (AMP-forming) | ATP + CoA + Linoleic acid (all cis C18:2) n-6 -> AMP + Linoleic coenzyme A + Diphosphate | cytosol | 6.2.1.3 | k141_21_33 or k141_21_38 or k141_21_90 or k141_38_7 | -
FACOAL80: Fatty-acid--CoA ligase (octanoate) | ATP + CoA + Octanoate (n-C8:0) -> AMP + Octanoyl-CoA (n-C8:0CoA) + Diphosphate | cytosol | 6.2.1.3 | k141_21_33 or k141_21_38 or k141_21_90 or k141_38_7 | -

Genes: k141_21_33, k141_21_38, k141_21_90, k141_38_7, k141_49_218